Pathway: Nitrogen cycle - Sporomusa aerivorans
KEGG pathway saei01310
Organism: Sporomusa aerivorans (Prokaryotes > Bacteria > other Bacillota > Sporomusa)
Derived from the reference map by orthology, which does not show that the pathway is active here.
Only part of this genome's gene assignments is listed here.
Class: Pathway map

This map is essentially the same as map00910 Nitrogen metabolism, but an emphasis here is how chemical compounds are transformed as a biogeochemical cycle and how different microorganisms are involved in specific transformation processes represented by KEGG module M numbers. They include: nitrogen fixation of converting atmospheric nitrogen to ammonia by diazotrophs, such as Rhizobium and Klebsiella, nitrification or oxidation of ammonia to nitrite and nitrate by denitrifying bacteria, such as Nitrosospira, denitrification or reduction of nitrate ultimately to molecular nitrogen by denitrifying bacteria, such as Pseudomonas, dissimilatory nitrate reduction from nitrate to ammonia by many bacteria including Enterobacteria, and annamox or anaerobic ammonium oxidation for conversion of nitrite and ammonium ion directly to molecular nitrogen by certain Planctomycetota. In the nitrogen cycle, eukaryotes are involved only in the energy-consuming assimilatory nitrate reduction. More details of organism groups responsible for each transformation step can be viewed from Taxonomy mapping.

## Reactions
Nitrogen => Ammonia. 16 ATP + Nitrogen + 8 Reduced ferredoxin + 8 H+ + 16 H2O <=> 16 Orthophosphate + 16 ADP + 8 Oxidized ferredoxin + 2 Ammonia + Hydrogen (R05185, EC 1.18.6.1). Catalysed by nitrogenase molybdenum-iron protein alpha chain: anfD (SATMO3_09060); nitrogenase iron protein NifH: nifH1_1 (SATMO3_05240).
Nitrate => Nitrite. Nitrite + Acceptor + H2O <=> Nitrate + Reduced acceptor (R00798, EC 1.7.99.-). Catalysed by nitrate reductase (cytochrome): napA (SATMO3_52110).
Nitrate => Nitrite. 2 Ferrocytochrome + Nitrate <=> 2 Ferricytochrome + Nitrite + H2O (R03071, EC 1.9.6.1). Catalysed by nitrate reductase (cytochrome): napA.
